One subsystem of . (ModelSEED/MicrobiomeNotebooks), a genome-scale metabolic model of Phocaeicola dorei DSM 17855: 7 reactions and 6 genes.
The model file names no subsystems; reactions are grouped by the subsystem or pathway that their identifiers have in BiGG, VMH, KEGG or MetaCyc, so a group may be only a fragment of its pathway.

reaction | equation | compartment | EC | gene rule | PMID
UDP-N-acetylmuramoyl-L-alanyl-D-glutamyl-L-lysine:alanyl-D-alanine | ATP + Ala-Ala + UDP-N-acetylmuramoyl-L-alanyl-gamma-D-glutamyl-L-lysine => ADP + Phosphate + H+ + UDPMurAc(oyl-L-Ala-D-gamma-Glu-L-Lys-D-Ala-D-Ala) | cytosol | 6.3.2.10 | NONBJF_02605 or NONBJF_09570 | -
UDPMurAc(oyl-L-Ala-D-gamma-Glu-L-Lys-D-Ala-D-Ala):undecaprenyl-phosphate phospho-N-acetylmuramoyl-pentapeptide-transferase | Undecaprenylphosphate + UDPMurAc(oyl-L-Ala-D-gamma-Glu-L-Lys-D-Ala-D-Ala) <=> UMP + MurAc(oyl-L-Ala-D-gamma-Glu-L-Lys-D-Ala-D-Ala)-diphospho- undecaprenol | cytosol | 2.7.8.13 | NONBJF_08290 | -
UDP-N-acetylmuramoyl-L-alanyl-gamma-D-glutamyl-meso-2,6-diaminopimeloyl-D-alanyl-D-alanine:undecaprenyl-phosphate phospho-N-acetylmuramoyl-pentapeptide-transferase | Undecaprenylphosphate + UDP-N-acetylmuramoyl-L-alanyl-D-glutamyl-6-carboxy-L-lysyl-D-alanyl- D-alanine <=> UMP + Undecaprenyl-diphospho-N-acetylmuramoyl-L-alanyl-D-glutamyl-meso-2-6-diaminopimeloyl-D-alanyl-D-alanine | cytosol | 2.7.8.13 | NONBJF_08290 | -
UDP-N-acetyl-D-glucosamine:undecaprenyl-diphospho-N-acetylmuramoyl-L-alanyl-gamma-D-glutamyl-meso-2,6-diaminopimeloyl-D-alanyl-D-alanine 4-beta-N-acetylglucosaminlytransferase | UDP-N-acetylglucosamine + Undecaprenyl-diphospho-N-acetylmuramoyl-L-alanyl-D-glutamyl-meso-2-6-diaminopimeloyl-D-alanyl-D-alanine <=> UDP + Undecaprenyl-diphospho-N-acetylmuramoyl--N-acetylglucosamine-L-ala-D-glu-meso-2-6-diaminopimeloyl-D-ala-D-ala | cytosol | 2.4.1.227 | NONBJF_08275 | -
UDP-N-acetyl-D-glucosamine:N-acetyl-alpha-D-muramyl(oyl-L-Ala-gamma-D-Glu-L-Lys-D-Ala-D-Ala)-diphosphoundecaprenol 4-beta-N-acetylglucosaminlytransferase | UDP-N-acetylglucosamine + MurAc(oyl-L-Ala-D-gamma-Glu-L-Lys-D-Ala-D-Ala)-diphospho- undecaprenol <=> UDP + Undecaprenyl-diphospho-N-acetylmuramoyl-(N-acetylglucosamine)-L-alanyl-gamma-D-glutamyl-L-lysyl-D-alanyl-D-alanine | cytosol | 2.4.1.227 | NONBJF_08275 | -
Undecaprenyl-diphospho-N-acetylmuramoyl-(N-acetylglucosamine)-L-alanyl-gamma-D-glutamyl-L-lysyl-D-alanyl-D-alanine:ammonia ligase (ADP-forming) | ATP + NH3 + Undecaprenyl-diphospho-N-acetylmuramoyl-(N-acetylglucosamine)-L-alanyl-gamma-D-glutamyl-L-lysyl-D-alanyl-D-alanine => ADP + Phosphate + H+ + Undecaprenyl-diphospho-N-acetylmuramoyl-(N-acetylglucosamine)-L-alanyl-D-isoglutaminyl-L-lysyl-D-alanyl-D-alanine | cytosol | 6.3.5.- | NONBJF_19845 | -
Undecaprenyl-diphosphate phosphohydrolase | H2O + Bactoprenyl diphosphate => Phosphate + 2 H+ + Undecaprenylphosphate | cytosol | 3.6.1.27 | NONBJF_06830 | -

Genes: NONBJF_08275, NONBJF_08290, NONBJF_19845, NONBJF_02605, NONBJF_09570, NONBJF_06830

Subsystem: Peptidoglycan biosynthesis